EMBL GEMs Bacillus megaterium NBRC 15308 ATCC 14581: Exchange and demand reactions
Organism: Bacillus megaterium NBRC 15308 ATCC 14581
203 reactions.

Boundary reactions, extracellular space, both ways: D-Glucose; H2O; 2-Dehydro-D-gluconate; H+; 2 Hydroxymethyl phenol; 2-Phosphoglycolate; 3,4-Dihydroxybenzoate; L-Leucine; 3'-AMP; 3'-cmp; 3'-GMP; 3 Hydroxyphenylacetic acid; 3-Methylbutanoic acid; 3'-UMP; 4-Hydroxybenzaldehyde; 4-Hydroxybenzoate; L-Alanine; 4-Hydroxy-L-threonine; Chloride; Dextrin; L-Arabinose; L Arabinitol; 4-Aminobutanoate; Acetoacetate; Acetaldehyde; Acetate; Choline; N-Acetylneuraminate; Phosphate; Riboflavin; Adenosine; Ammonium; Adenine; 2-Oxoglutarate; L-Malate; D-Alanyl-D-alanine; L-Asparagine; L-Cysteine; D-Alanine; L-Glutamine; Glycine; L-Serine; L-Threonine; L-Arginine; Allantoin; Cys-Gly; Maltose; Maltotriose; Starch n=1200 repeat units (300 repeat units amylose, 900 repeat units amylopectin, corresponds to potatoe starch); Amylose (n=300 repeat units, alpha-1,4-glc); D Arabinose; Fe3+; Arbutin; L-Lysine; Ornithine; L-Aspartate; L-Phenylalanine; Potassium; L-Proline; Beta-Alanine; Cellobiose; Methanol; Butanol; Butanesulfonate; Butanesulfonate; Butyrate (n-C4:0); Benzaldehyde; Benzoate; Calcium; 1,5-Diaminopentane; Choline sulfate; Citrate; Magnesium; Mn2+; Co2+; Zinc; Succinate; Formate; CO2; L-Carnitine; Cytosine; Cu2+; O2; L-Glutamate; Cytidine; Deoxyadenosine; Decanoate (n-C10:0); Deoxycytidine; 2-Dehydro-3-deoxy-D-gluconate; D-Lactate; Deoxyribose; D-Serine; Deoxyuridine; D-Galacturonate; Ethanolamine; Ethanesulfonate; Ethanesulfonate; Ethanol; H2; Fe2+; D-Fructose; Fructoselysine; Fumarate; D-Galactose; D-Galactonate; D-Galactarate; Galactitol; Reduced glutathione; D-Gluconate; D Gluconate; D-Glucarate; D-Glucuronate; Glycerol 3-phosphate; Glycine betaine; Glycolate; Glycogen (n=1500 repeat units) (glc alpha 1,4/6 glc); Glycerol; Oxidized glutathione; Hydrogen peroxide; Guanine; Hydrogen sulfide; 3-hydroxycinnamic acid; Protoheme; Hexanesulfonate; L-Histidine; 4-Hydroxyphenylacetate; Hydroquinone; Hypoxanthine; Taurine; Isocitrate; L-Isoleucine; Isethionic acid; Isethionate; Lactose; L-Cysteate; L-Lactate; D-Malate; Maltoheptaose; Two linked disacharide pentapeptide murein units (uncrosslinked, middle of chain); Two disacharide linked murein units, pentapeptide crosslinked tetrapeptide (A2pm->D-ala) (middle of chain); Two disacharide linked murein units, pentapeptide corsslinked tripeptide (A2pm->A2pm) (middle of chain); Three linked disacharide pentapeptide murein units (uncrosslinked, middle of chain); Three disacharide linked murein units (pentapeptide crosslinked tetrapeptide (A2pm->D-ala) tetrapeptide corsslinked tetrapeptide (A2pm->D-ala)) (middle of chain); Two disacharide linked murein units, tetrapeptide corsslinked tetrapeptide (A2pm->D-ala) (middle of chain); Three disacharide linked murein units (tetrapeptide crosslinked tetrapeptide (A2pm->D-ala) & tetrapeptide corsslinked tetrapeptide (A2pm->D-ala)) (middle of chain); Two linked disacharide pentapeptide and tetrapeptide murein units (uncrosslinked, middle of chain); Two linked disacharide tetrapeptide murein units (uncrosslinked, middle of chain); Two linked disacharide tetrapeptide and tripeptide murein units (uncrosslinked, middle of chain); Two linked disacharide pentapeptide and tripeptide murein units (uncrosslinked, middle of chain); Melibiose.

Boundary reactions, extracellular space, both ways: L-Methionine; L Methionine S oxide; S-Methyl-L-methionine; D-Mannitol; Molybdate; Undecaprenyl-diphospho-N-acetylmuramoyl-(N-acetylglucosamine)-L-ala-D-glu-meso-2,6-diaminopimeloyl-D-ala-D-ala; Undecaprenyl diphosphate; Methanesulfonate; Nitrite; Nitrate; Nitric oxide; Uridine; Oxaloacetate; Octanoate (n-C8:0); L Ornithine; Orotate; (R)-Pantothenate; Propionate (n-C3:0); Putrescine; Pullulan (n=1200 repeat units, alpha-1,4 and alph-1,6 bounds); Pyruvate; Sulfate; Urate; L-Tryptophan; L-Tyrosine; L-Valine; Raffinose; Spermidine; D-Ribose; Salicin; D-Sorbitol; Sulfite; Sulfur; Sucrose; Sulfoacetate; Sulfoacetate; L-tartrate; Thiamin; Thymidine; Toluene; Trehalose; Thiosulfate; Tetradecenoate (n-C14:1); Undecaprenyl phosphate; Uracil; Xanthine; D-Xylose; L-Xylulose.

Boundary reactions, cytosol, leaves the system: 4-Hydroxy-benzyl alcohol; Aminoacetaldehyde; Bis-molybdopterin guanine dinucleotide; (2R,4S)-2-methyl-2,3,3,4-tetrahydroxytetrahydrofuran; Siroheme.